One subsystem of GBS_model (Metcalf-Lab/GBScolonization2022), a genome-scale metabolic model of an organism or community that the file does not name: 4 reactions and 9 genes.
The model file names no subsystems; reactions are grouped by the subsystem or pathway that their identifiers have in BiGG, VMH, KEGG or MetaCyc, so a group may be only a fragment of its pathway.

- ATP [cytosol] + H2O [cytosol] + L-Arginine [extracellular space] -> ADP [cytosol] + L-Arginine [cytosol] + H+ [cytosol] + Phosphate [cytosol]. L-arginine transport via ABC system (EC 3.6.3.21), encoded by WP_000958805.1 or (WP_000120401.1 and WP_000818887.1 and WP_000955376.1).
- ATP [cytosol] + H2O [cytosol] + L-Lysine [extracellular space] -> ADP [cytosol] + H+ [cytosol] + L-Lysine [cytosol] + Phosphate [cytosol]. L-lysine transport via ABC system (EC 3.6.3.21), encoded by WP_000958805.1.
- ATP [cytosol] + H2O [cytosol] + Raffinose [extracellular space] -> ADP [cytosol] + H+ [cytosol] + Phosphate [cytosol] + Raffinose [cytosol]. Raffinose transport via ABC system (import), no gene assigned.
- ATP [cytosol] + H2O [cytosol] + L-Threonine [extracellular space] -> ADP [cytosol] + H+ [cytosol] + Phosphate [cytosol] + L-Threonine [cytosol]. L-threonine transport via ABC system, encoded by (WP_000178141.1 and WP_000662326.1 and WP_001185989.1) or (WP_000178141.1 and WP_000415516.1 and WP_000662326.1 and WP_000941396.1 and WP_001185989.1).

Subsystem: ATP-driven transport